Purine metabolism - Agarivorans sp. QJM3NY_29
KEGG pathway agaq00230
Organism: Agarivorans sp. QJM3NY_29 (Prokaryotes > Bacteria > other Gammaproteobacteria > Agarivorans)
The steps and any description are KEGG's general ones. This genome's genes are matched to them by orthology.
Only part of this genome's gene assignments is listed here.
Class: Metabolism > Nucleotide metabolism

## Reactions
- 1-(5'-Phosphoribosyl)-5-amino-4-imidazolecarboxamide => 1-(5'-Phosphoribosyl)-5-formamido-4-imidazolecarboxamide. 10-Formyltetrahydrofolate + 1-(5'-Phosphoribosyl)-5-amino-4-imidazolecarboxamide <=> Tetrahydrofolate + 1-(5'-Phosphoribosyl)-5-formamido-4-imidazolecarboxamide (R04560, EC 2.1.2.3). Catalysed by phosphoribosylaminoimidazolecarboxamide formyltransferase / IMP cyclohydrolase: purH (ACRRS0_10400).
- 1-(5'-Phosphoribosyl)-5-formamido-4-imidazolecarboxamide <=> IMP. IMP + H2O <=> 1-(5'-Phosphoribosyl)-5-formamido-4-imidazolecarboxamide (R01127, EC 3.5.4.10). Catalysed by phosphoribosylaminoimidazolecarboxamide formyltransferase / IMP cyclohydrolase: purH.
- Xanthosine 5'-phosphate => GMP. ATP + Xanthosine 5'-phosphate + Ammonia <=> AMP + Diphosphate + GMP (R01230, EC 6.3.5.2). Catalysed by GMP synthase (glutamine-hydrolysing): guaA (ACRRS0_00120).
- Xanthosine 5'-phosphate => GMP. ATP + Xanthosine 5'-phosphate + L-Glutamine + H2O <=> AMP + Diphosphate + GMP + L-Glutamate (R01231, EC 6.3.5.2). Catalysed by GMP synthase (glutamine-hydrolysing): guaA.
- Urea => HCO3- + Ammonia. Urea + 2 H2O <=> HCO3- + 2 Ammonia (R13420, EC 3.5.1.5). Catalysed by urease subunit gamma: ureA (ACRRS0_08655).
- ADP => dADP. dADP + Thioredoxin disulfide + H2O <=> Thioredoxin + ADP (R02017, EC 1.17.4.1). Catalysed by ribonucleoside-diphosphate reductase alpha chain: nrdA (ACRRS0_21855).
- GDP => dGDP. dGDP + Thioredoxin disulfide + H2O <=> GDP + Thioredoxin (R02019, EC 1.17.4.1). Catalysed by ribonucleoside-diphosphate reductase alpha chain: nrdA.
- Sulfate => Adenylyl sulfate. ATP + Sulfate <=> Diphosphate + Adenylyl sulfate (R00529, EC 2.7.7.4). Catalysed by sulfate adenylyltransferase subunit 2: cysD (ACRRS0_21590).
